BIFIDOSHUNT2 in an organism or community that the file does not name
Subsystem of TRUNC_050 (petemeng/metagenomics-best-practices), a genome-scale metabolic model of an organism or community that the file does not name. It holds 21 reactions and 5 genes.

reaction | equation | compartment | EC | gene rule | PMID
rxn00459_c0: 2-phospho-D-glycerate hydro-lyase (phosphoenolpyruvate-forming) | 2-Phospho-D-glycerate ⇌ H2O + Phosphoenolpyruvate | cytosol | 4.2.1.11 | TRUNC_050__k141_16170_6 | -
rxn00148_c0: ATP:pyruvate 2-O-phosphotransferase | H+ + ADP + Phosphoenolpyruvate → Pyruvate + ATP | cytosol | 2.7.1.40 | TRUNC_050__k141_55353_15 | -
rxn00304_c0: GTP:pyruvate 2-O-phosphotransferase | H+ + Phosphoenolpyruvate + GDP → Pyruvate + GTP | cytosol | 2.7.1.40 | TRUNC_050__k141_55353_15 | -
rxn00411_c0: CTP:pyruvate 2-O-phosphotransferase | H+ + Phosphoenolpyruvate + CDP → Pyruvate + CTP | cytosol | 2.7.1.40 | TRUNC_050__k141_55353_15 | -
rxn00460_c0: UTP:pyruvate 2-O-phosphotransferase | H+ + UDP + Phosphoenolpyruvate → Pyruvate + UTP | cytosol | 2.7.1.40 | TRUNC_050__k141_55353_15 | -
rxn00517_c0: ITP:pyruvate 2-O-phosphotransferase | H+ + Phosphoenolpyruvate + IDP → Pyruvate + ITP | cytosol | 2.7.1.40 | TRUNC_050__k141_55353_15 | -
rxn00840_c0: dATP:pyruvate 2-O-phosphotransferase | H+ + Phosphoenolpyruvate + dADP → Pyruvate + dATP | cytosol | 2.7.1.40 | TRUNC_050__k141_55353_15 | -
rxn01354_c0: dGTP:pyruvate 2-O-phosphotransferase | H+ + Phosphoenolpyruvate + dGDP → Pyruvate + dGTP | cytosol | 2.7.1.40 | TRUNC_050__k141_55353_15 | -
rxn01667_c0: NTP:pyruvate O2-phosphotransferase | H+ + Phosphoenolpyruvate + NDP → Pyruvate + NTP | cytosol | 2.7.1.40 | TRUNC_050__k141_55353_15 | -
rxn01100_c0: ATP:3-phospho-D-glycerate 1-phosphotransferase | ATP + 3-Phosphoglycerate ⇌ ADP + 1,3-Bisphospho-D-glycerate | cytosol | 2.7.2.3 | TRUNC_050__k141_55353_14 | -
rxn00781_c0: D-Glyceraldehyde-3-phosphate:NAD+ oxidoreductase(phosphorylating) | Phosphate + NAD + Glyceraldehyde3-phosphate ⇌ H+ + NADH + 1,3-Bisphospho-D-glycerate | cytosol | 1.2.1.12 | TRUNC_050__k141_55353_13 | -
rxn02936_c0: 3-Phospho-D-erythronate hydro-lyase | 3-Phospho-D-erythronate ⇌ H2O + Phosphoenol-4-deoxy-3-tetrulosonate | cytosol | 4.2.1.11 | TRUNC_050__k141_16170_6 | -
rxn00785_c0: D-Fructose 6-phosphate:D-glyceraldehyde-3-phosphate glycolaldehyde transferase | D-fructose-6-phosphate + Glyceraldehyde3-phosphate ⇌ D-Xylulose5-phosphate + D-Erythrose4-phosphate | cytosol | 2.2.1.1 | TRUNC_050__k141_55353_12 | -
rxn01200_c0: Sedoheptulose-7-phosphate:D-glyceraldehyde-3-phosphate glycolaldehyde transferase | Glyceraldehyde3-phosphate + Sedoheptulose7-phosphate ⇌ ribose-5-phosphate + D-Xylulose5-phosphate | cytosol | 2.2.1.1 | TRUNC_050__k141_55353_12 | -
rxn04443_c0: sedoheptulose-7-phosphate:D-glyceraldehyde-3-phosphate glycolaldehydetransferase | ribose-5-phosphate + Aminofructose 6-phosphate ⇌ Sedoheptulose7-phosphate + Iminoerythrose 4-phosphate | cytosol | 2.2.1.1 | TRUNC_050__k141_55353_12 | -
rxn04678_c0: D-Sedoheptulose-7-phosphate:thiamin diphosphate glycolaldehydetransferase | TPP + Sedoheptulose7-phosphate ⇌ ribose-5-phosphate + 2-(1,2-Dihydroxyethyl)-TPP | cytosol | 2.2.1.1 | TRUNC_050__k141_55353_12 | -
rxn04676_c0: D-xylulose-5-phosphate:thiamin diphosphate glycolaldehydetransferase | TPP + D-Xylulose5-phosphate ⇌ Glyceraldehyde3-phosphate + 2-(1,2-Dihydroxyethyl)-TPP | cytosol | 2.2.1.1 | TRUNC_050__k141_55353_12 | -
rxn15228_c0: Sedoheptulose-7-phosphate:D-glyceraldehyde-3-phosphate glycolaldehyde transferase | Glyceraldehyde3-phosphate + Sedoheptulose7-phosphate ⇌ D-Xylulose5-phosphate + alpha-D-Ribose 5-phosphate | cytosol | 2.2.1.1 | TRUNC_050__k141_55353_12 | -
rxn15271_c0: beta-D-Fructose 6-phosphate:D-glyceraldehyde-3-phosphate glycolaldehyde transferase | Glyceraldehyde3-phosphate + 6-O-phosphonato-beta-D-fructofuranose ⇌ D-Xylulose5-phosphate + D-Erythrose4-phosphate | cytosol | 2.2.1.1 | TRUNC_050__k141_55353_12 | -
rxn15630_c0: sedoheptulose-7-phosphate:D-glyceraldehyde-3-phosphate glycolaldehydetransferase | Aminofructose 6-phosphate + alpha-D-Ribose 5-phosphate ⇌ Sedoheptulose7-phosphate + Iminoerythrose 4-phosphate | cytosol | 2.2.1.1 | TRUNC_050__k141_55353_12 | -
rxn15640_c0: D-Sedoheptulose-7-phosphate:thiamin diphosphate glycolaldehydetransferase | TPP + Sedoheptulose7-phosphate ⇌ 2-(1,2-Dihydroxyethyl)-TPP + alpha-D-Ribose 5-phosphate | cytosol | 2.2.1.1 | TRUNC_050__k141_55353_12 | -

Genes: TRUNC_050__k141_55353_15, TRUNC_050__k141_16170_6, TRUNC_050__k141_55353_13, TRUNC_050__k141_55353_12, TRUNC_050__k141_55353_14